SRR9205836.asm1 (Gibbons-Lab/2021_microbiome_course_data): Methionine Metabolism
Organism: an organism or community that the file does not name
26 reactions and 19 genes.
The model file names no subsystems; reactions are grouped by the subsystem or pathway that their identifiers have in BiGG, VMH, KEGG or MetaCyc, so a group may be only a fragment of its pathway.

reaction | equation | compartment | EC | gene rule | PMID
Acireductone dioxygenase | 1,2-Dihydroxy-5-(methylthio)pent-1-en-3-one + O2 → 4-Methylthio-2-oxobutanoate + Formate + H+ | cytosol | 1.13.11.54 | - | -
Methionine transaminase | 4-Methylthio-2-oxobutanoate + L-Glutamate ⇌ 2-Oxoglutarate + H+ + L-Methionine | cytosol | 2.6.1.5, 2.6.1.57 | k141_44_391 | -
Methionine adenosyltransferase | ATP + H2O + L-Methionine → S-Adenosyl-L-methionine + Phosphate + Diphosphate | cytosol | 2.5.1.6 | k141_24_19 | -
Homocysteine S-methyltransferase | S-Adenosyl-L-methionine + L-Homocysteine → S-Adenosyl-L-homocysteine + H+ + L-Methionine | cytosol | 2.1.1.10 | k141_18_275 or k141_44_144 | -
S-adenosylhomocysteine nucleosidase | S-Adenosyl-L-homocysteine + H2O → Adenine + S-Ribosyl-L-homocysteine | cytosol | 3.2.2.9 | k141_44_154 | -
Adenosylhomocysteinase | S-Adenosyl-L-homocysteine + H2O ⇌ Adenosine + L-Homocysteine | cytosol | 3.3.1.1 | k141_11_49 | -
Cystathionine beta synthase | L-Homocysteine + L-Serine → L-Cystathionine + H2O | cytosol | 4.2.1.22 | k141_12_50 or k141_43_79 | -
Cystathionine g lyase | L-Cystathionine + H2O → 2-Oxobutanoate + L-Cysteine + Ammonium | cytosol | 4.4.1.1 | k141_53_112 or k141_60_100 or k141_9_103 | -
Metb1 (rev) | O Acetyl L homoserine + L-Cysteine ⇌ Acetate + L-Cystathionine + H+ | cytosol | 2.5.1.48 | k141_9_103 | -
HCYSS2 | Acetate + H+ + L-Homocysteine + Sulfite + Oxidized thioredoxin → O Acetyl L homoserine + Reduced thioredoxin + Thiosulfate | cytosol | - | k141_9_103 | -
O acetylhomoserine  thiol  lyase | O Acetyl L homoserine + Methanethiol → Acetate + H+ + L-Methionine | cytosol | 2.5.1.49 | k141_9_103 or (k141_43_79 and k141_60_100) | -
Methionine g lyase | H2O + L-Methionine → 2-Oxobutanoate + Methanethiol + Ammonium | cytosol | 4.4.1.11 | k141_60_100 or k141_9_103 | -
Methionine oxidation (spontaneous) | Hydrogen peroxide + L-Methionine → H2O + L-Methionine Sulfoxide | cytosol | - | none (spontaneous) | -
L-methionine-S-oxide reductase | L-Methionine Sulfoxide + Reduced thioredoxin → H2O + L-Methionine + Oxidized thioredoxin | cytosol | 1.8.4.13, 1.8.4.14 | k141_44_496 or k141_60_124 or (k141_18_250 and k141_41_4) or (k141_18_250 and k141_60_124) or (k141_41_4 and k141_44_496) or (k141_44_496 and k141_60_124) | -
Methionine oxidation 2 (spontaneous) | Hydrogen peroxide + L-Methionine → H2O + L-methionine-R-sulfoxide | cytosol | - | none (spontaneous) | -
L-methionine-R-sulfoxide reductase | L-methionine-R-sulfoxide + Reduced thioredoxin → H2O + L-Methionine + Oxidized thioredoxin | cytosol | 1.8.4.14 | k141_44_496 or k141_60_124 or (k141_18_250 and k141_41_4) or (k141_18_250 and k141_60_124) or (k141_41_4 and k141_44_496) or (k141_44_496 and k141_60_124) | -
MS_1 | L-Homocysteine + 5 Methyltetrahydropteroyltri L glutamate C25H36N8O12 ⇌ Tetrahydropteroyltri L glutamate C24H34N8O12 + L-Methionine | cytosol | - | k141_41_500 | -
O acetylhomoserine  thiol  lyase | O Acetyl L homoserine + Hydrogen sulfide → Acetate + H+ + L-Homocysteine | cytosol | 2.5.1.49 | k141_60_100 or k141_9_103 | -
Methionine synthase | 5-Methyltetrahydrofolate + L-Homocysteine → H+ + L-Methionine + 5,6,7,8-Tetrahydrofolate | cytosol | 2.1.1.13 | k141_18_275 | -
O succinylhomoserine lyase  H2S | Hydrogen sulfide + O-Succinyl-L-homoserine ⇌ L-Homocysteine + Succinate + H+ | cytosol | 2.5.1.-, 2.5.1.48 | k141_60_100 | -
O-succinylhomoserine lyase (H2S) | Hydrogen sulfide + O-Succinyl-L-homoserine ⇌ H+ + L-Homocysteine + Succinate | cytosol | 2.5.1.-, 2.5.1.48 | k141_9_103 | -
Cystathionine b-lyase | L-Cystathionine + H2O → L-Homocysteine + Ammonium + Pyruvate | cytosol | 4.4.1.8 | k141_41_377 or k141_53_112 or k141_53_113 or k141_9_103 | -
O-succinylhomoserine lyase (L-cysteine) | L-Cysteine + O-Succinyl-L-homoserine → L-Cystathionine + H+ + Succinate | cytosol | 2.5.1.48 | k141_60_100 or k141_9_103 | -
Homoserine O trans acetylase | Acetyl-CoA + L-Homoserine → O Acetyl L homoserine + CoA | cytosol | 2.3.1.31 | k141_44_394 or k141_9_103 | -
Homoserine O-succinyltransferase | L-Homoserine + Succinyl-CoA → CoA + O-Succinyl-L-homoserine | cytosol | 2.3.1.46 | k141_44_394 | -
O succinylhomoserine lyase  elimination   reversible | H2O + O-Succinyl-L-homoserine → 2-Oxobutanoate + H+ + Ammonium + Succinate | cytosol | 2.5.1.48, 4.2.99.9 | k141_60_100 or k141_9_103 | -

Genes: k141_44_154, k141_11_49, k141_9_103, k141_43_79, k141_60_100, k141_44_391, k141_53_112, k141_41_377, k141_53_113, k141_12_50, k141_18_275, k141_44_144, k141_44_394, k141_24_19, k141_44_496, k141_60_124, k141_18_250, k141_41_4, k141_41_500